One subsystem of 370_genome (pavan-kumar-s/community_modelling), a genome-scale metabolic model of an organism or community that the file does not name: 3 reactions and 3 genes.

reaction | equation | compartment | EC | gene rule | PMID
lactaldehyde:NADP+ oxidoreductase | NADP + Lactaldehyde <-> H+ + NADPH + 2-Oxopropanal | cytosol | 1.1.1.283 | NODE_1_1231054_1231875 or NODE_2_317929_317099 or NODE_3_6616_5789 | -
(S)-Lactaldehyde:NADP+ oxidoreductase | H+ + NADPH + 2-Oxopropanal -> NADP + L-Lactaldehyde | cytosol | 1.1.1.283 | NODE_1_1231054_1231875 or NODE_2_317929_317099 or NODE_3_6616_5789 | -
lactaldehyde:NADP+ oxidoreductase | NADP + D-Lactaldehyde <-> H+ + NADPH + 2-Oxopropanal | cytosol | 1.1.1.283 | NODE_1_1231054_1231875 or NODE_2_317929_317099 or NODE_3_6616_5789 | -

Subsystem: methylglyoxal degradation V